One subsystem of output_orthofinder_from_HS (PaulineGHG/aucomana), a genome-scale metabolic model of an organism or community that the file does not name: 6 reactions and 5 genes.

- H+ + ATP + α-D-glucopyranose 1-phosphate => ADP-α-D-glucose + diphosphate in the cytosol. glucose-1-phosphate adenylyltransferase, encoded by LF82_0838.
- ADP-α-D-glucose + a (1→4)-α-D-glucan <=> ADP + a (1→4)-α-D-glucan in the cytosol. starch synthase, encoded by LF82_0836.
- a (1→4)-α-D-glucan => a (1,6)-α-D-glucosyl-(1,4)-α-glucan in the cytosol. 1,4-alpha-glucan branching enzyme, encoded by LF82_0837.
- α-D-glucopyranose 1-phosphate <=> D-glucopyranose 6-phosphate in the cytosol. phosphoglucomutase, alpha-D-glucose phosphate-specific, encoded by LF82_1632.
- D-glucopyranose 6-phosphate <=> β-D-fructofuranose 6-phosphate in the cytosol. glucose-6-phosphate isomerase, encoded by LF82_1629.
- α-amylose => amylopectin in the cytosol. 1,4-alpha-glucan branching enzyme, encoded by LF82_0837.

Subsystem: starch biosynthesis